Aminoacyl-tRNA biosynthesis - Pseudomonas aeruginosa c7447m
KEGG pathway paec00970
Organism: Pseudomonas aeruginosa c7447m (Prokaryotes > Bacteria > other Gammaproteobacteria > Pseudomonas)
Projected from a reference pathway through KEGG orthologs, so not all of it need apply to this organism.
Class: Genetic Information Processing > Translation

Reactions
* L-Tyrosine => L-Tyrosyl-tRNA(Tyr). ATP + L-Tyrosine + tRNA(Tyr) <=> AMP + Diphosphate + L-Tyrosyl-tRNA(Tyr) (R02918, EC 6.1.1.1). Catalysed by tyrosyl-tRNA synthetase: tyrS (M802_4268), tyrS (M802_680).
* L-Alanine => L-Alanyl-tRNA. ATP + L-Alanine + tRNA(Ala) <=> AMP + Diphosphate + L-Alanyl-tRNA (R03038, EC 6.1.1.7). Catalysed by alanyl-tRNA synthetase: alaS (M802_927).
* L-Arginine => L-Arginyl-tRNA(Arg). ATP + L-Arginine + tRNA(Arg) <=> AMP + Diphosphate + L-Arginyl-tRNA(Arg) (R03646, EC 6.1.1.19). Catalysed by arginyl-tRNA synthetase: argS (M802_5222).
* L-Asparaginyl-tRNA(Asn) => L-Aspartyl-tRNA(Asn). L-Asparaginyl-tRNA(Asn) + L-Glutamate + Orthophosphate + ADP <=> L-Aspartyl-tRNA(Asn) + L-Glutamine + ATP + H2O (R04212, EC 6.3.5.6). Catalysed by aspartyl-tRNA(Asn)/glutamyl-tRNA(Gln) amidotransferase subunit A: gatA (M802_4627); aspartyl-tRNA(Asn)/glutamyl-tRNA(Gln) amidotransferase subunit B: gatB (M802_4628); aspartyl-tRNA(Asn)/glutamyl-tRNA(Gln) amidotransferase subunit C: gatC (M802_4626).
* L-Cysteine => L-Cysteinyl-tRNA(Cys). ATP + L-Cysteine + tRNA(Cys) <=> AMP + Diphosphate + L-Cysteinyl-tRNA(Cys) (R03650, EC 6.1.1.16). Catalysed by cysteinyl-tRNA synthetase: cysS (M802_1840).
* L-Glutamine => Glutaminyl-tRNA. ATP + L-Glutamine + tRNA(Gln) <=> AMP + Diphosphate + Glutaminyl-tRNA (R03652, EC 6.1.1.18). Catalysed by glutaminyl-tRNA synthetase: glnS (M802_1839).
* Glutaminyl-tRNA => L-Glutamyl-tRNA(Gln). Glutaminyl-tRNA + L-Glutamate + Orthophosphate + ADP <=> L-Glutamyl-tRNA(Gln) + L-Glutamine + ATP + H2O (R03905, EC 6.3.5.7). Catalysed by aspartyl-tRNA(Asn)/glutamyl-tRNA(Gln) amidotransferase subunit A: gatA; aspartyl-tRNA(Asn)/glutamyl-tRNA(Gln) amidotransferase subunit B: gatB; aspartyl-tRNA(Asn)/glutamyl-tRNA(Gln) amidotransferase subunit C: gatC.
* Glycine => Glycyl-tRNA(Gly). ATP + Glycine + tRNA(Gly) <=> AMP + Diphosphate + Glycyl-tRNA(Gly) (R03654, EC 6.1.1.14). Catalysed by glycyl-tRNA synthetase alpha chain: glyQ (M802_9); glycyl-tRNA synthetase beta chain: glyS (M802_8).
* L-Histidine => L-Histidyl-tRNA(His). ATP + L-Histidine + tRNA(His) <=> AMP + Diphosphate + L-Histidyl-tRNA(His) (R03655, EC 6.1.1.21). Catalysed by histidyl-tRNA synthetase: hisS (M802_3925).
* L-Isoleucine => L-Isoleucyl-tRNA(Ile). ATP + L-Isoleucine + tRNA(Ile) <=> AMP + Diphosphate + L-Isoleucyl-tRNA(Ile) (R03656, EC 6.1.1.5). Catalysed by isoleucyl-tRNA synthetase: ileS (M802_4708).
* L-Leucine => L-Leucyl-tRNA. ATP + L-Leucine + tRNA(Leu) <=> AMP + Diphosphate + L-Leucyl-tRNA (R03657, EC 6.1.1.4). Catalysed by leucyl-tRNA synthetase: leuS (M802_4115).
* L-Lysine => L-Lysyl-tRNA. ATP + L-Lysine + tRNA(Lys) <=> AMP + Diphosphate + L-Lysyl-tRNA (R03658, EC 6.1.1.6). Catalysed by lysyl-tRNA synthetase, class II: lysS (M802_3821).
* L-Methionine => L-Methionyl-tRNA. ATP + L-Methionine + tRNA(Met) <=> AMP + Diphosphate + L-Methionyl-tRNA (R03659, EC 6.1.1.10). Catalysed by methionyl-tRNA synthetase: metG (M802_3604).
* L-Methionyl-tRNA + 10-Formyltetrahydrofolate <=> Tetrahydrofolate + N-Formylmethionyl-tRNA (R03940, EC 2.1.2.9). Catalysed by methionyl-tRNA formyltransferase: fmt (M802_18).
* L-Phenylalanine => L-Phenylalanyl-tRNA(Phe). ATP + L-Phenylalanine + tRNA(Phe) <=> AMP + Diphosphate + L-Phenylalanyl-tRNA(Phe) (R03660, EC 6.1.1.20). Catalysed by phenylalanyl-tRNA synthetase alpha chain: pheS (M802_2821); phenylalanyl-tRNA synthetase beta chain: pheT (M802_2820).
* L-Proline => L-Prolyl-tRNA(Pro). ATP + L-Proline + tRNA(Pro) <=> AMP + Diphosphate + L-Prolyl-tRNA(Pro) (R03661, EC 6.1.1.15). Catalysed by prolyl-tRNA synthetase: proS (M802_986).
* L-Serine => L-Seryl-tRNA(Ser). ATP + L-Serine + tRNA(Ser) <=> AMP + Diphosphate + L-Seryl-tRNA(Ser) (R03662, EC 6.1.1.11). Catalysed by seryl-tRNA synthetase: serS (M802_2689).
* L-Threonine => L-Threonyl-tRNA(Thr). ATP + L-Threonine + tRNA(Thr) <=> AMP + Diphosphate + L-Threonyl-tRNA(Thr) (R03663, EC 6.1.1.3). Catalysed by threonyl-tRNA synthetase: thrS (M802_2825).
* L-Tryptophan => L-Tryptophanyl-tRNA(Trp). ATP + L-Tryptophan + tRNA(Trp) <=> AMP + Diphosphate + L-Tryptophanyl-tRNA(Trp) (R03664, EC 6.1.1.2). Catalysed by tryptophanyl-tRNA synthetase: trpS (M802_4582).
* L-Valine => L-Valyl-tRNA(Val). ATP + L-Valine + tRNA(Val) <=> AMP + Diphosphate + L-Valyl-tRNA(Val) (R03665, EC 6.1.1.9). Catalysed by valyl-tRNA synthetase: valS (M802_3958).
* L-Aspartate => L-Aspartyl-tRNA(Asp). tRNA(Asp) + L-Aspartate + ATP <=> L-Aspartyl-tRNA(Asp) + Diphosphate + AMP (R05577, EC 6.1.1.12). Catalysed by aspartyl-tRNA synthetase: aspS (M802_993).
* L-Glutamate => L-Glutamyl-tRNA(Glu). tRNA(Glu) + L-Glutamate + ATP <=> L-Glutamyl-tRNA(Glu) + Diphosphate + AMP (R05578, EC 6.1.1.17). Catalysed by glutamyl-tRNA synthetase: gltX (M802_3245).
* L-Serine => L-Seryl-tRNA(Sec). ATP + L-Serine + tRNA(Sec) <=> AMP + Diphosphate + L-Seryl-tRNA(Sec) (R08218, EC 6.1.1.11). Catalysed by seryl-tRNA synthetase: serS.
* L-Seryl-tRNA(Sec) => L-Selenocysteinyl-tRNA(Sec). L-Seryl-tRNA(Sec) + Selenophosphoric acid <=> L-Selenocysteinyl-tRNA(Sec) + Orthophosphate (R08219, EC 2.9.1.1). Catalysed by L-seryl-tRNA(Ser) seleniumtransferase: selA (M802_4973).

Other genes on the map
* M802_3242: tRNA-Ala [K14218]
* M802_3244: tRNA-Ala [K14218]
* M802_4417: tRNA-Ala [K14218]
* M802_4849: tRNA-Ala [K14218]
* M802_5550: tRNA-Ala [K14218]
* M802_683: tRNA-Ala [K14218]
* M802_1842: tRNA-Arg [K14219]
* M802_269: tRNA-Arg [K14219]
* M802_3486: tRNA-Arg [K14219]
* M802_4730: tRNA-Arg [K14219]
* M802_931: tRNA-Arg [K14219]
* M802_932: tRNA-Arg [K14219]
* M802_3251: tRNA-Asn [K14220]
* M802_4688: tRNA-Asn [K14220]
* M802_1857: tRNA-Asp [K14221]
* M802_3199: tRNA-Asp [K14221]
* M802_3200: tRNA-Asp [K14221]
* M802_3375: tRNA-Asp [K14221]
* M802_2656: tRNA-Cys [K14222]
* M802_4823: tRNA-Gln [K14223]
* M802_2918: tRNA-Glu [K14224]
* M802_3241: tRNA-Glu [K14224]
* M802_3243: tRNA-Glu [K14224]
* M802_2659: tRNA-Gly [K14225]
* M802_2916: tRNA-Gly [K14225]
* M802_2917: tRNA-Gly [K14225]
* M802_4410: tRNA-Gly [K14225]
* M802_749: tRNA-Gly [K14225]
* M802_1843: tRNA-His [K14226]
* M802_1845: tRNA-His [K14226]
* M802_4418: tRNA-Ile [K14227]
* M802_4850: tRNA-Ile [K14227]
* M802_5551: tRNA-Ile [K14227]
* M802_682: tRNA-Ile [K14227]
* M802_1844: tRNA-Leu [K14228]
* M802_2644: tRNA-Leu [K14228]
* M802_3948: tRNA-Leu [K14228]
* M802_4910: tRNA-Leu [K14228]
* M802_5106: tRNA-Leu [K14228]
* M802_5107: tRNA-Leu [K14228]
* M802_1007: tRNA-Lys [K14229]
* M802_4686: tRNA-Lys [K14229]
* M802_4828: tRNA-Met [K14230]
* M802_4909: tRNA-Met [K14230]
* M802_587: tRNA-Met [K14230]
* M802_950: tRNA-Met [K14230]
* M802_5323: tRNA-Phe [K14231]
* M802_2817: tRNA-Pro [K14232]
* M802_3135: tRNA-Pro [K14232]
* M802_4687: tRNA-Pro [K14232]
* M802_1044: tRNA-Ser [K14233]
* M802_2680: tRNA-Ser [K14233]
* M802_2952: tRNA-Ser [K14233]
* M802_930: tRNA-Ser [K14233]
* M802_4409: tRNA-Thr [K14234]
* M802_4669: tRNA-Thr [K14234]
* M802_5335: tRNA-Thr [K14234]
* M802_4407: tRNA-Trp [K14235]
* M802_4411: tRNA-Tyr [K14236]
* M802_2871: tRNA-Val [K14237]
* M802_3201: tRNA-Val [K14237]
* M802_3376: tRNA-Val [K14237]
* M802_4967: tRNA-Sec [K14238]

Compounds on the reference map, across all species
L-Glutamate; Glycine; L-Alanine; L-Lysine; L-Aspartate; L-Arginine; L-Glutamine; L-Serine; L-Methionine; L-Tryptophan; L-Phenylalanine; L-Tyrosine; L-Cysteine; Tetrahydrofolate; L-Leucine; L-Histidine; L-Proline; L-Asparagine; L-Valine; L-Threonine; 10-Formyltetrahydrofolate; L-Isoleucine; L-Alanyl-tRNA; O-Phospho-L-serine; L-Lysyl-tRNA; L-Leucyl-tRNA; L-Arginyl-tRNA(Arg); Glutaminyl-tRNA; Glycyl-tRNA(Gly); L-Methionyl-tRNA; L-Seryl-tRNA(Ser); L-Valyl-tRNA(Val); L-Prolyl-tRNA(Pro); L-Tyrosyl-tRNA(Tyr); L-Aspartyl-tRNA(Asp); L-Glutamyl-tRNA(Glu); L-Histidyl-tRNA(His); L-Threonyl-tRNA(Thr); L-Cysteinyl-tRNA(Cys); L-Isoleucyl-tRNA(Ile); N-Formylmethionyl-tRNA; L-Asparaginyl-tRNA(Asn); L-Phenylalanyl-tRNA(Phe); L-Tryptophanyl-tRNA(Trp); L-Glutamyl-tRNA(Gln); L-Aspartyl-tRNA(Asn); L-Seryl-tRNA(Sec); L-Selenocysteinyl-tRNA(Sec); L-Pyrrolysine; O-Phosphoseryl-tRNA(Sec); O-Phosphoseryl-tRNA(Cys); L-Pyrrolysyl-tRNA(Pyl)

Related pathways
* Alanine, aspartate and glutamate metabolism; Glycine, serine and threonine metabolism; Cysteine and methionine metabolism; Valine, leucine and isoleucine biosynthesis; Lysine biosynthesis; Arginine and proline metabolism; Histidine metabolism; Tryptophan metabolism; Phenylalanine, tyrosine and tryptophan biosynthesis
